Lreu_0531 (Lactobacillus_reuteri_MM41A_GEM): Aromatic Compounds Degradation, Toluene Pathway
Organism: Limosilactobacillus reuteri
4 reactions and 2 genes.
The model file names no subsystems; reactions are grouped by the subsystem or pathway that their identifiers have in BiGG, VMH, KEGG or MetaCyc, so a group may be only a fragment of its pathway.

- Catechol + O2 -> 2-Hydroxymuconate semialdehyde in the cytosol. Catechol 2 3 dioxygenase (EC 1.13.11.2), no gene assigned.
- 2-Hydroxymuconate semialdehyde + H2O + NAD+ -> 2-Hydroxymuconate + 3 H+ + NADH in the cytosol. 2 Hydroxymuconate semialdehyde (EC 1.2.1.85), no gene assigned.
- 2-Hydroxymuconate <-> 4-oxalocrotonate in the cytosol. 4 oxalocrotonate tautomerase (EC 5.3.2.6), encoded by MBLCLPDI_01193.
- H+ + 4-oxalocrotonate -> CO2 + 2-Oxopent-4-enoate in the cytosol. 4 oxalocrotonate decarboxylase, encoded by MBLCLPDI_00859.

Genes: MBLCLPDI_00859, MBLCLPDI_01193